One subsystem of AGORA2 Acinetobacter baumannii 3990, a genome-scale metabolic model of Acinetobacter baumannii 3990, version 2.01: 159 reactions and 106 genes.

1. Demand for ATP, Cytosolic
   ATP + Water → ADP + proton + hydrogenphosphate  (cytosol)

2. DNA replication
   → DNA replication  (cytosol)
   Genes: AB3990_RS0105830 and AB3990_RS0114195 and AB3990_RS0107070 and AB3990_RS0101640 and AB3990_RS0114855 and AB3990_RS0114790 and AB3990_RS0116685 and unknown gene and AB3990_RS0105815 and (AB3990_RS0115885 or AB3990_RS0116370) and AB3990_RS0108855 and unknown gene and AB3990_RS0114800 and unknown gene and (AB3990_RS0107175 or AB3990_RS0119800 or AB3990_RS0114975) and AB3990_RS0114860 and AB3990_RS0108595 and AB3990_RS0105820 and unknown gene and AB3990_RS0103715 and AB3990_RS0117040 and AB3990_RS0100370 and unknown gene

3. Protein biosynthesis
   → Protein biosynthesis  (cytosol)
   Genes: AB3990_RS0107885 and AB3990_RS0105105 and AB3990_RS0100040 and AB3990_RS0107565 and AB3990_RS0105190 and AB3990_RS0113415 and AB3990_RS0109475 and AB3990_RS0117080 and AB3990_RS0110620 and AB3990_RS0113425 and AB3990_RS0105095 and AB3990_RS0105150 and AB3990_RS0116640 and AB3990_RS0100075 and AB3990_RS0105140 and AB3990_RS0110380 and AB3990_RS0112540 and AB3990_RS0105135 and AB3990_RS0100360 and AB3990_RS0105120 and AB3990_RS0105175 and AB3990_RS0105210 and AB3990_RS0105110 and AB3990_RS0117950 and AB3990_RS0100080 and AB3990_RS0112610 and AB3990_RS0105185 and AB3990_RS0105195 and AB3990_RS0105880 and AB3990_RS0112425 and AB3990_RS0116635 and AB3990_RS0110825 and AB3990_RS0104110 and AB3990_RS0113420 and AB3990_RS0105115 and AB3990_RS0104100 and unknown gene and AB3990_RS0109270 and AB3990_RS0112625 and AB3990_RS0114695 and AB3990_RS0105810 and AB3990_RS0105155 and AB3990_RS0116520 and AB3990_RS0105130 and AB3990_RS0105230 and AB3990_RS0100545 and AB3990_RS0118445 and AB3990_RS0105125 and AB3990_RS0105215 and AB3990_RS0105165 and AB3990_RS0105100 and AB3990_RS0101840 and AB3990_RS0100105 and AB3990_RS0100100 and AB3990_RS0115105 and AB3990_RS0105180 and unknown genes and AB3990_RS0114880 and (AB3990_RS0116940 or AB3990_RS0117490) and AB3990_RS0105145 and AB3990_RS0112605 and AB3990_RS0105160 and AB3990_RS0118075 and AB3990_RS0110630 and AB3990_RS0110625 and AB3990_RS0105220 and AB3990_RS0118760 and AB3990_RS0109255 and AB3990_RS0104105 and AB3990_RS0117945 and AB3990_RS0100130 and AB3990_RS0104795 and AB3990_RS0105205 and AB3990_RS0109470 and AB3990_RS0105170 and AB3990_RS0115100

4. RNA transcription
   → RNA transcription  (cytosol)
   Genes: AB3990_RS0105225 and AB3990_RS0112675 and AB3990_RS0110615 and AB3990_RS0117195 and AB3990_RS0110610 and AB3990_RS0110125 and unknown gene and AB3990_RS0103360 and unknown gene and AB3990_RS0105805 and AB3990_RS0109265 and unknown gene and AB3990_RS0107645

Boundary reactions, cytosol, leaves the system: 4-Hydroxy-benzyl alcohol; 5-deoxyribose; 5-Methylthio-D-ribose; S-Adenosyl-4-methylthio-2-oxobutanoate; glycolaldehyde; Sodium; Biotin; 5-Deoxyadenosine; [ThiS protein].

Boundary reactions, extracellular space, both ways: 2-Hydroxyphenylacetate; 4-Aminobutanoate; 4-Aminobenzoate; 4-hydroxyphenylacetate; 7-Aminoclonazepam; Malonate; L-cysteate(1-); Acetate; Acetoacetate; Acetaldehyde; N-acetyl-D-glucosamine; Adenine; Adenosylcobalamin; 2-Oxoglutarate; D-alanine; L-alanine; L-alanyl-L-aspartate; L-alanyl-L-glutamine; L-alanyl-L-glutamate; L-alanylglycine; L-alanyl-L-histidine; L-alanyl-L-leucine; L-alanyl-L-threonine; Allantoin; 7-Amino Nitrozepam; Arbutin; L-arginine; L-aspartate; (R)-3-hydroxybutyrate; Butyrate; butanesulfonate; calcium(2+); Cob(I)alamin; Cob(II)alamin; Cadmium; L-cysteinylglycine; Chloramphenicol; Choline; Citrate; Chloride; Carbon dioxide; Co2+; cytosine; Cu2+; Cyanate; Clonazepam; ethanesulfonate; Ethanol; Fe2+; Fe3+; Ferrichrome; Folate; D-Fructose; Fumarate; D-Galactonate; galactitol; D-Glucosamine; glycolaldehyde; D-glucose; L-glutamate; Glycine; Glycyl-L-asparagine; Glycyl-L-aspartate; glycine betaine; Gly-Cys; Glycyl-L-glutamine; Glycyl-L-glutamate; Glycylleucine; Glycyl-L-methionine; Glycylphenylalanine; Glycylproline; Glycyl-L-tyrosine; proton; Water; Hexadecanoate (n-C16:0); hexanesulfonate; Hg2+; L-histidine; Hypoxanthine; L-isoleucine; Isethionic acid; potassium; D-lactate; L-lactate; L-leucine; L-lysine; L-malate; Maltose; D-Mannose; methanol; D-Methionine; L-methionine; L-methionyl-L-alanine; L-methionine-R-sulfoxide; L-Methionine Sulfoxide; magnesium; Mn2+; D-Mannitol; 3-(n-Morpholino)Propanesulfonic Acid; Menaquinone 8; methanesulfonate; Sodium; Nicotinate; Nitrosochloramphenicol; Ammonium; Nitrite; Nitrate; Nitrazepam, Benzalin, Neozepam; O2; octadecanoate (n-C18:0); Ornithine; oxalate(2-); phenylacetate; Lead; L-phenylalanine; Protoheme; keto-phenylpyruvate; hydrogenphosphate; Pimelate; (R)-Pantothenate; Diphosphate; L-proline; Riboflavin; Salicin; D-glucitol; D-serine; L-serine; sulfate; Spermidine; Succinate; Sucrose; sulfoacetate; Taurine; Thiamin; Trehalose; L-tryptophan; thiosulfate(2-); tetradecanoate (n-C14:0); L-tyrosine; uracil; L-valine; Xanthine; Zinc.

Boundary reactions, cytosol, both ways: Produced biomass; Sulfur; Thiocarboxy-[ThiS protein].

Subsystem: Exchange/demand reaction